Path2Models BMID000000142363: Retinol metabolism
Organism: Shewanella baltica OS117
2 reactions and 1 gene.
The model assigns no subsystems; reactions are grouped by the KEGG pathway of their KEGG reaction, so a group may be only a fragment of its pathway. Arrows are two-way because the pipeline did not curate directions.

1. retinol:NAD+ oxidoreductase (MNXR4592_i), EC 1.1.1.1, 1.1.1.105
   H(+) + NADH(2-) + retinal <=> all-trans-retinol + NAD(+)  (intracellular)
   Genes: Sbal117_2554

2. retinol: NADP+ oxidoreductase (MNXR4593_i), EC 1.1.1.-, 1.1.1.105, 1.1.1.300
   H(+) + retinal + NADPH <=> all-trans-retinol + NADP(+)  (intracellular)
   Genes: Sbal117_2554